Methylglyoxal Metabolism in Escherichia coli (genome 562.28696)
Subsystem of BiGGr 562_28696, a genome-scale metabolic model of Escherichia coli (genome 562.28696). It holds 9 reactions and 12 genes.
The model file names no subsystems; reactions are grouped by the subsystem or pathway that their identifiers have in BiGG, VMH, KEGG or MetaCyc, so a group may be only a fragment of its pathway.

reaction | equation | compartment | EC | gene rule | PMID
methylglyoxal synthase | glycerone phosphate(2-) → methylglyoxal + phosphate | cytosol | 4.2.3.3 | KGIMLKEO_04570 | -
lactoylglutathione lyase | glutathionate(1-) + methylglyoxal → (R)-S-lactoylglutathionate(1-) | cytosol | 4.4.1.5 | KGIMLKEO_00495 | -
hydroxyacylglutathione hydrolase | H2O + (R)-S-lactoylglutathionate(1-) → glutathionate(1-) + hydron + (R)-lactate | cytosol | 3.1.2.6 | KGIMLKEO_03775 | -
aldose reductase (methylglyoxal) | hydron + methylglyoxal + NADPH(4-) → hydroxyacetone + NADP(3-) | cytosol | 1.1.1, 1.1.1.- | KGIMLKEO_02045 or KGIMLKEO_03770 or KGIMLKEO_00361 or KGIMLKEO_02036 or (KGIMLKEO_03834 and KGIMLKEO_03837) | -
L-Lactaldehyde:NADP+ 1-oxidoreductase | hydron + methylglyoxal + NADPH(4-) → (S)-lactaldehyde + NADP(3-) | cytosol | 1.1.1.283, 1.2.1.49 | - | -
D-Lactaldehyde:NAD+ 1-oxidoreductase | hydron + methylglyoxal + NADH(2-) → (R)-lactaldehyde + NAD(1-) | cytosol | 1.1.1.78, 1.1.1.79 | KGIMLKEO_03079 | -
aldose reductase (methylglyoxal) (nadh) | hydron + methylglyoxal + NADH(2-) → hydroxyacetone + NAD(1-) | cytosol | - | KGIMLKEO_00371 | -
glyoxalase III | H2O + methylglyoxal → hydron + (R)-lactate | cytosol | 4.2.1.130 | KGIMLKEO_00036 | -
Aminoacetone:oxygen oxidoreductase(deaminating)(flavin-containing) | ammonioacetone + H2O + dioxygen → hydrogen peroxide + methylglyoxal + ammonium | cytosol | 1.4.3.21, 1.4.3.4, 1.4.3.6 | - | -

Genes: KGIMLKEO_04570, KGIMLKEO_00495, KGIMLKEO_00036, KGIMLKEO_03775, KGIMLKEO_02045, KGIMLKEO_03770, KGIMLKEO_00361, KGIMLKEO_02036, KGIMLKEO_03834, KGIMLKEO_03837, KGIMLKEO_03079, KGIMLKEO_00371